Organism: Homo sapiens
Category: Metabolic

## Summary
A triglyceride (TG, triacylglycerol, TAG, or triacylglyceride) is an ester derived from glycerol and three fatty acids. Triglycerides are the main constituents of body fat in humans and other animals, as well as vegetable fat. They are also present in the blood to enable the bidirectional transference of adipose fat and blood glucose from the liver, and are a major component of human skin oils. (Wikipedia) De novo biosynthesis of triglycerides is also known as the phosphatidic acid pathway, and it is mainly associated with the liver and adipose tissue. All membrane-localized enzymes are coloured dark green in the image. First, dihydroxyacetone phosphate (or glycerone phosphate) from glycolysis is used by the cytosolic enzyme glycerol-3-phosphate dehydrogenase [NAD(+)] to synthesize sn-glycerol 3-phosphate. Second, the mitochondrial outer membrane enzyme glycerol-3-phosphate acyltransferase esterifies an acyl-group to the sn-1 position of sn-glycerol 3-phosphate to form 1-acyl-sn-glycerol 3-phosphate (lysophosphatidic acid or LPA). The next three steps are localized to the endoplasmic reticulum membrane. The enzyme 1-acyl-sn-glycerol-3-phosphate acyltransferase converts LPA into phosphatidic acid (1,2-diacyl-sn-glycerol 3-phosphate) by esterifying an acyl-group to the sn-2 position of the glycerol backbone. Next, magnesium-dependent phosphatidate phosphatase catalyzes the conversion of phosphatidic acid into diacylglycerol. Last, the enzyme diacylglycerol O-acyltransferase synthesizes triacylglycerol from diacylglycerol and a fatty acyl-CoA.

## Reactions and transport
1. NADH + Dihydroxyacetone phosphate + Hydrogen Ion => NAD + Glycerol 3-phosphate; catalyst: Glycerol-3-phosphate dehydrogenase [NAD(+)], cytoplasmic (GPD1)
2. Heneicosanoyl-CoA + Glycerol 3-phosphate => Coenzyme A + LPA(21:0/0:0); catalyst: Glycerol-3-phosphate acyltransferase 1, mitochondrial (GPAM)
3. Isoheneicosanoyl-CoA + LPA(21:0/0:0) => Coenzyme A + PA(21:0/i-21:0); catalyst: 1-acyl-sn-glycerol-3-phosphate acyltransferase alpha (AGPAT1)
4. PA(21:0/i-21:0) + Water => DG(21:0/i-21:0/0:0) + Phosphate; catalyst: Phosphatidate phosphatase LPIN1 (LPIN1)
5. DG(21:0/i-21:0/0:0) + Pentadecanoyl-CoA => TG(21:0/i-21:0/15:0) + Coenzyme A; catalyst: Diacylglycerol O-acyltransferase 1 (DGAT1)

## Linked pathways
Glycolysis via Dihydroxyacetone phosphate

## Proteins
Glycerol-3-phosphate acyltransferase 1, mitochondrial (GPAM, Q9HCL2); Glycerol-3-phosphate dehydrogenase [NAD(+)], cytoplasmic (GPD1, P21695); 1-acyl-sn-glycerol-3-phosphate acyltransferase alpha (AGPAT1, Q99943); Diacylglycerol O-acyltransferase 1 (DGAT1, O75907); Phosphatidate phosphatase LPIN1 (LPIN1, Q14693)

## Metabolites
Coenzyme A; DG(21:0/i-21:0/0:0); Dihydroxyacetone phosphate; Glycerol 3-phosphate; Heneicosanoyl-CoA; Hydrogen Ion; Isoheneicosanoyl-CoA; LPA(21:0/0:0); NAD; NADH; PA(21:0/i-21:0); Pentadecanoyl-CoA; Phosphate; TG(21:0/i-21:0/15:0); Water

## References
PMID 18238778, PMID 21873652, PMID 16214399, PMID 8944226, PMID 24549054, PMID 7772607, PMID 14702039, PMID 17974005

Pathway: De Novo Triacylglycerol Biosynthesis TG(21:0/i-21:0/15:0) (SMP0035928, PW036830)